One subsystem of Campylobacter jejuni subsp. jejuni NCTC 11168 (ModelSEED/ProjectNotebooks), a genome-scale metabolic model of Campylobacter jejuni subsp. jejuni NCTC 11168 = ATCC 700819: 6 reactions and 4 genes.
The model file names no subsystems; reactions are grouped by the subsystem or pathway that their identifiers have in BiGG, VMH, KEGG or MetaCyc, so a group may be only a fragment of its pathway.

- H2O + Bactoprenyl diphosphate => H+ + Phosphate + Undecaprenylphosphate in the cytosol. Undecaprenyl-diphosphate phosphohydrolase (EC 3.6.1.27), encoded by peg_193.
- Undecaprenylphosphate + UDP-N-acetylmuramoyl-L-alanyl-D-glutamyl-6-carboxy-L-lysyl-D-alanyl- D-alanine <=> UMP + Undecaprenyl-diphospho-N-acetylmuramoyl-L-alanyl-D-glutamyl-meso-2-6-diaminopimeloyl-D-alanyl-D-alanine in the cytosol. UDPMurAc(oyl-L-Ala-D-gamma-Glu-L-Lys-D-Ala-D-Ala):undecaprenyl- (EC 2.7.8.13), encoded by peg_401.
- UDPMurAc(oyl-L-Ala-D-gamma-Glu-L-Lys-D-Ala-D-Ala) + Undecaprenylphosphate <=> MurAc(oyl-L-Ala-D-gamma-Glu-L-Lys-D-Ala-D-Ala)-diphospho- undecaprenol + UMP in the cytosol. UDPMurAc(oyl-L-Ala-D-gamma-Glu-L-Lys-D-Ala-D-Ala):undecaprenyl- (EC 2.7.8.13), encoded by peg_401.
- MurAc(oyl-L-Ala-D-gamma-Glu-L-Lys-D-Ala-D-Ala)-diphospho- undecaprenol + UDP-N-acetylglucosamine <=> Undecaprenyl-diphospho-N-acetylmuramoyl-(N-acetylglucosamine)-L-alanyl-gamma-D-glutamyl-L-lysyl-D-alanyl-D-alanine + UDP in the cytosol. UDP-N-acetylglucosamine-N-acetylmuramyl-(pentapeptide)pyrophosphoryl-undecaprenol N-acetylglucosamine transferase (EC 2.4.1.227), encoded by peg_967.
- ATP + Undecaprenyl-diphospho-N-acetylmuramoyl-(N-acetylglucosamine)-L-alanyl-gamma-D-glutamyl-L-lysyl-D-alanyl-D-alanine + NH3 => Undecaprenyl-diphospho-N-acetylmuramoyl-(N-acetylglucosamine)-L-alanyl-D-isoglutaminyl-L-lysyl-D-alanyl-D-alanine + H+ + Phosphate + ADP in the cytosol. Undecaprenyl-diphospho-N-acetylmuramoyl-(N-acetylglucosamine)- (EC 6.3.5.-), encoded by peg_649.
- Undecaprenyl-diphospho-N-acetylmuramoyl-L-alanyl-D-glutamyl-meso-2-6-diaminopimeloyl-D-alanyl-D-alanine + UDP-N-acetylglucosamine <=> Undecaprenyl-diphospho-N-acetylmuramoyl--N-acetylglucosamine-L-ala-D-glu-meso-2-6-diaminopimeloyl-D-ala-D-ala + UDP in the cytosol. UDP-N-acetylglucosamine-N-acetylmuramyl-(pentapeptide)pyrophosphoryl-undecaprenol N-acetylglucosamine transferase (EC 2.4.1.227), encoded by peg_967.

Genes: peg_967, peg_649, peg_193, peg_401

Subsystem: Peptidoglycan biosynthesis